One subsystem of Lactobacillus plantarum strain Nizo2457 (Tjmoutinho/Lactobacillus), a genome-scale metabolic model of Lactiplantibacillus plantarum: 10 reactions and 8 genes.
The model file names no subsystems; reactions are grouped by the subsystem or pathway that their identifiers have in BiGG, VMH, KEGG or MetaCyc, so a group may be only a fragment of its pathway.

1. 2-amino-4-hydroxy-6-(D-erythro-1,2,3-trihydroxypropyl)-7,8-dihydropteridine glycolaldehyde-lyase, EC 4.1.2.25
   Dihydroneopterin ⇌ Glycolaldehyde + 6-hydroxymethyl dihydropterin  (cytosol)
   Genes: 1590_._239_._peg_._2866

2. ATP:2-amino-4-hydroxy-6-hydroxymethyl-7,8-dihydropteridine 6'-pyrophosphotransferase, EC 2.7.6.3
   ATP + 6-hydroxymethyl dihydropterin ⇌ AMP + H+ + 2-Amino-4-hydroxy-6-hydroxymethyl-7-8-dihydropteridinediphosphate  (cytosol)
   Genes: 1590_._239_._peg_._2865

3. 2-amino-4-hydroxy-6-hydroxymethyl-7,8-dihydropteridine-diphosphate:4-aminobenzoate 2-amino-4-hydroxydihydropteridine-6-methenyltransferase, EC 2.5.1.15
   ABEE + 2-Amino-4-hydroxy-6-hydroxymethyl-7-8-dihydropteridinediphosphate → PPi + H+ + Dihydropteroate  (cytosol)
   Genes: 1590_._239_._peg_._2861 or 1590_._239_._peg_._1367

4. 2-amino-4-hydroxy-6-hydroxymethyl-7,8-dihydropteridine:4-aminobenzoate 2-amino-4-hydroxydihydropteridine-6-methenyltransferase, EC 2.5.1.15
   ABEE + 6-hydroxymethyl dihydropterin ⇌ H2O + Dihydropteroate  (cytosol)
   Genes: 1590_._239_._peg_._2861 or 1590_._239_._peg_._1367

5. 7,8-dihydropteroate:L-glutamate ligase (ADP-forming), EC 6.3.2.12, 6.3.2.17
   ATP + L-Glutamate + Dihydropteroate → ADP + Phosphate + H+ + Dihydrofolate  (cytosol)
   Genes: (1590_._239_._peg_._1758 or 1590_._239_._peg_._2863) and (1590_._239_._peg_._1758 or 1590_._239_._peg_._2863)

6. GTP 8,9-hydrolase, EC 3.5.4.16
   H2O + GTP → Formamidopyrimidine nucleoside triphosphate  (cytosol)
   Genes: 1590_._239_._peg_._2864 or 1590_._239_._peg_._1839

7. formamidopyrimidine nucleoside triphosphate amidohydrolase, EC 3.5.4.16
   H2O + Formamidopyrimidine nucleoside triphosphate ⇌ Formate + H+ + 2,5-Diaminopyrimidine nucleoside triphosphate  (cytosol)
   Genes: 1590_._239_._peg_._2864 or 1590_._239_._peg_._1839

8. 2,5-Diaminopyrimidine nucleoside triphosphate mutase, EC 3.5.4.16
   2,5-Diaminopyrimidine nucleoside triphosphate ⇌ 2,5-Diamino-6-(5'-triphosphoryl-3',4'-trihydroxy-2'-oxopentyl)- amino-4-oxopyrimidine  (cytosol)
   Genes: 1590_._239_._peg_._2864 or 1590_._239_._peg_._1839

9. 2-Amino-4-hydroxy-6-(erythro-1,2,3-trihydroxypropyl) dihydropteridine triphosphate hydrolase, EC 3.5.4.16
   2,5-Diamino-6-(5'-triphosphoryl-3',4'-trihydroxy-2'-oxopentyl)- amino-4-oxopyrimidine → H2O + 7,8-Dihydroneopterin 3'-triphosphate  (cytosol)
   Genes: 1590_._239_._peg_._2864 or 1590_._239_._peg_._1839

10. Tetrahydrofolate:L-glutamate gamma-ligase (ADP-forming), EC 6.3.2.17
   ATP + L-Glutamate + Tetrahydrofolate → ADP + Phosphate + H+ + THF-L-glutamate  (cytosol)
   Genes: (1590_._239_._peg_._1758 or 1590_._239_._peg_._2863) and (1590_._239_._peg_._1758 or 1590_._239_._peg_._2863)

Subsystem: Folate biosynthesis